657310.3 (emmamglass/PATHGENN): Chlorocyclohexane and chlorobenzene degradation
Organism: Enterococcus faecalis
14 reactions and 9 genes.
The model file names no subsystems; reactions are grouped by the subsystem or pathway that their identifiers have in BiGG, VMH, KEGG or MetaCyc, so a group may be only a fragment of its pathway.
Gene identifiers with a prefix, such as efi:OG1RF_10387, appear to be sequence matches in KEGG and can belong to other species.

1. rxn03706 (rxn03706_c), EC 1.13.11.2
   4-Chlorocatechol + O2 => 5-Chloro-2-hydroxymuconic semialdehyde + H+  (cytosol)
   Genes: efi:OG1RF_10387 or ene:ENT_17690

2. rxn03691 (rxn03691_c), EC 5.5.1.1
   3-Chloro-cis,cis-muconate + H+ <=> Protoanemonin + Cl- + CO2  (cytosol)
   Genes: psuu:Psuf_018500

3. 26DICHDIOX-RXN (rxn17743_c), EC 1.13.11.-
   2,6-Dichlorohydroquinone + H2O + O2 <=> 2-Chloromaleylacetate + 2 H+ + Cl-  (cytosol)
   Genes: sch:Sphch_4024 or pig:EGT29_02090

4. LINB2-RXN (rxn20041_c), EC 3.8.1.5
   2,4,5-Trichloro-2,5-cyclohexadiene-1-ol + H2O <=> 2,5-Dichloro-2,5-cyclohexadiene-1,4-diol + H+ + Cl-  (cytosol)
   Genes: dia:Dtpsy_1592

5. 1,3,4,6-Tetrachloro-1,4-cyclohexadiene chlorohydrolase (rxn20040_c), EC 3.8.1.5
   1,3,4,6-Tetrachloro-1,4-cyclohexadiene + H2O <=> H+ + Cl- + 2,4,5-Trichloro-2,5-cyclohexadiene-1-ol  (cytosol)
   Genes: dia:Dtpsy_1592

6. beta-hexachlorocyclohexane halidohydrolase (rxn07484_c), EC 3.8.1.5
   beta-BHC + H2O <=> beta-2,3,4,5,6-Pentachlorocyclohexanol + H+ + Cl-  (cytosol)
   Genes: dia:Dtpsy_1592

7. beta-2,3,4,5,6-Pentachlorocyclohexanol halidohydrolase (rxn07485_c), EC 3.8.1.5
   H2O + beta-2,3,4,5,6-Pentachlorocyclohexanol <=> beta-2,3,5,6-Tetrachloro-1,4-cyclohexanediol + H+ + Cl-  (cytosol)
   Genes: dia:Dtpsy_1592

8. Chloroacetic acid halidohydrolase (rxn03599_c), EC 3.8.1.2, 3.8.1.3
   H2O + Chloroacetic acid <=> H+ + Cl- + Glycolate  (cytosol)
   Genes: ene:ENT_22700

9. Protoanemonin lactonohydrolase (rxn03800_c), EC 3.1.1.45
   H2O + Protoanemonin <=> cis-Acetylacrylate + H+  (cytosol)
   Genes: llu:AKJ09_01258

10. 4-carboxymethylenebut-2-en-4-olide lactonohydrolase (rxn38509_c), EC 3.1.1.45
   trans-4-Carboxymethylenebut-2-en-4-olide + H2O <=> Maleylacetate + H+  (cytosol)
   Genes: llu:AKJ09_01258

11. 4-Carboxymethylenebut-2-en-4-olide lactonohydrolase (rxn38059_c), EC 3.1.1.45
   4-Carboxymethylenebut-2-en-4-olide + H2O <=> H+ + Maleylacetate  (cytosol)
   Genes: llu:AKJ09_01258

12. 4-carboxymethylenebut-2-en-4-olide lactonohydrolase (rxn04650_c), EC 3.1.1.45
   2,5-Dichloro-carboxymethylenebut-2-en-4-olide + H2O => 2,5-Dichloro-4-oxohex-2-enedioate + H+  (cytosol)
   Genes: llu:AKJ09_01258

13. 2,3,5-trichlorodienelactone lactonohydrolase (rxn15998_c), EC 3.1.1.45
   2,3,5-Trichlorodienelactone + H2O => 2,3,5-Trichloromaleylacetate + H+  (cytosol)
   Genes: llu:AKJ09_01258

14. rxn03560 (rxn03560_c), EC 1.13.11.-, 1.13.11.66
   O2 + Quinol => 4-Hydroxymuconic semialdehyde + H+  (cytosol)
   Genes: sphm:G432_21695